# Cardiolipin Biosynthesis CL(22:5(7Z,10Z,13Z,16Z,19Z)/18:0/16:0/18:0) (SMP0695691)

Organism: Rattus norvegicus
Category: Metabolite Pathway / Metabolic
Propagated by homology from SMP0239063

## Summary
Cardiolipin (CL) is an important component of the inner mitochondrial membrane where it constitutes about 20% of the total lipid composition. It is essential for the optimal function of numerous enzymes that are involved in mitochondrial energy metabolism (Wikipedia). Cardiolipin biosynthesis occurs mainly in the mitochondria, but there also exists an alternative synthesis route for CDP-diacylglycerol that takes place in the endoplasmic reticulum. This second route may supplement this pathway. All membrane-localized enzymes are coloured dark green in the image. First, dihydroxyacetone phosphate (or glycerone phosphate) from glycolysis is used by the cytosolic enzyme glycerol-3-phosphate dehydrogenase [NAD(+)] to synthesize sn-glycerol 3-phosphate. Second, the mitochondrial outer membrane enzyme glycerol-3-phosphate acyltransferase esterifies an acyl-group to the sn-1 position of sn-glycerol 3-phosphate to form 1-acyl-sn-glycerol 3-phosphate (lysophosphatidic acid or LPA). Third, the enzyme 1-acyl-sn-glycerol-3-phosphate acyltransferase converts LPA into phosphatidic acid (PA or 1,2-diacyl-sn-glycerol 3-phosphate) by esterifying an acyl-group to the sn-2 position of the glycerol backbone. PA is then transferred to the inner mitochondrial membrane to continue cardiolipin synthesis. Fourth, magnesium-dependent phosphatidate cytidylyltransferase catalyzes the conversion of PA into CDP-diacylglycerol. Fifth, CDP-diacylglycerol--glycerol-3-phosphate 3-phosphatidyltransferase synthesizes phosphatidylglycerophosphate (PGP). Sixth, phosphatidylglycerophosphatase and protein-tyrosine phosphatase dephosphorylates PGP to form phosphatidylglycerol (PG). Last, cardiolipin synthase catalyzes the synthesis of cardiolipin by transferring a phosphatidyl group from a second CDP-diacylglycerol to PG. It requires a divalent metal cation cofactor.

## References
PMID 15057822, PMID 22673903, PMID 15489334, PMID 15632090